One subsystem of Path2Models BMID000000141182, a genome-scale metabolic model of Sphaerochaeta pleomorpha (strain ATCC BAA-1885 / DSM 22778 / Grapes): 25 reactions and 19 genes.
The model assigns no subsystems; reactions are grouped by the KEGG pathway of their KEGG reaction, so a group may be only a fragment of its pathway. Arrows are two-way because the pipeline did not curate directions.

1. L-serine hydro-lyase [adding 1-C-(indol-3-yl)glycerol 3-phosphate; L-tryptophan and glyceraldehyde-3-phosphate-forming], EC 4.2.1.20
   H2O + D-glyceraldehyde 3-phosphate + L-tryptophan zwitterion ⇌ L-serine + (1S,2R)-1-C-(indol-3-yl)glycerol 3-phosphate(2-)  (intracellular)
   Genes: SpiGrapes_0883 or SpiGrapes_0884 or SpiGrapes_2622
   KEGG R02722

2. (1S,2R)-1-C-(indol-3-yl)glycerol 3-phosphate D-glyceraldehyde-3-phosphate-lyase, EC 4.1.2.8, 4.2.1.20
   indole + D-glyceraldehyde 3-phosphate ⇌ (1S,2R)-1-C-(indol-3-yl)glycerol 3-phosphate(2-)  (intracellular)
   Genes: SpiGrapes_0884
   KEGG R02340

3. 1-(2-Carboxyphenylamino)-1-deoxy-D-ribulose-5-phosphate carboxy-lyase(cyclizing), EC 4.1.1.48
   H(+) + 1-(2-carboxylatophenylamino)-1-deoxy-D-ribulose 5-phosphate(3-) ⇌ CO(2) + H2O + (1S,2R)-1-C-(indol-3-yl)glycerol 3-phosphate(2-)  (intracellular)
   Genes: SpiGrapes_0888
   KEGG R03508

4. L-serine hydro-lyase (adding indole; L-tryptophan-forming), EC 4.2.1.122, 4.2.1.20
   H2O + L-tryptophan zwitterion ⇌ indole + L-serine  (intracellular)
   Genes: SpiGrapes_0883 or SpiGrapes_2622 or SpiGrapes_0884
   KEGG R00674

5. L-tyrosine:2-oxoglutarate aminotransferase, EC 2.6.1.1, 2.6.1.5, 2.6.1.57, 2.6.1.9
   2-oxoglutarate + L-tyrosine zwitterion ⇌ 3-(4-hydroxyphenyl)pyruvate + L-glutamate  (intracellular)
   Genes: SpiGrapes_2923 or SpiGrapes_1302
   KEGG R00734

6. L-Tyrosine:oxygen oxidoreductase (deaminating), EC 1.4.3.2
   H(+) + H2O + dioxygen + L-tyrosine zwitterion ⇌ H(+) + NH4(+) + 3-(4-hydroxyphenyl)pyruvate + hydrogen peroxide  (intracellular)
   Genes: SpiGrapes_1302 or SpiGrapes_2923
   KEGG R00729

7. L-tyrosine:pyruvate aminotransferase, EC 2.6.1.58
   pyruvate + L-tyrosine zwitterion ⇌ 3-(4-hydroxyphenyl)pyruvate + L-alanine zwitterion  (intracellular)
   Genes: SpiGrapes_1302 or SpiGrapes_2923
   KEGG R09254

8. L-phenylalanine:pyruvate aminotransferase, EC 2.6.1.58
   pyruvate + L-phenylalanine ⇌ keto-phenylpyruvate + L-alanine zwitterion  (intracellular)
   Genes: SpiGrapes_1302 or SpiGrapes_2923
   KEGG R00692

9. L-Phenylalanine:2-oxoglutarate aminotransferase, EC 2.6.1.1, 2.6.1.24, 2.6.1.42, 2.6.1.5, 2.6.1.57, 2.6.1.58, 2.6.1.60, 2.6.1.7, 2.6.1.9
   2-oxoglutarate + L-phenylalanine ⇌ keto-phenylpyruvate + L-glutamate  (intracellular)
   Genes: SpiGrapes_1302 or SpiGrapes_2923
   KEGG R00694

10. Chorismate pyruvate-lyase (amino-accepting), EC 4.1.3.27
   H(+) + anthranilate + pyruvate + L-glutamate ⇌ chorismate(2-) + L-glutamine zwitterion  (intracellular)
   Genes: SpiGrapes_0885 or SpiGrapes_0886
   KEGG R00986

11. 5-O-(1-Carboxyvinyl)-3-phosphoshikimate phosphate-lyase (chorismate-forming), EC 4.2.3.5
   chorismate(2-) + phosphate ⇌ 5-O-(1-carboxylatovinyl)-3-phosphonatoshikimate  (intracellular)
   Genes: SpiGrapes_0637
   KEGG R01714

12. Phosphoenolpyruvate:3-phosphoshikimate 5-O-(1-carboxyvinyl)-transferase, EC 2.5.1.19
   3-phosphoshikimate + phosphoenolpyruvate ⇌ 5-O-(1-carboxylatovinyl)-3-phosphonatoshikimate + phosphate  (intracellular)
   Genes: SpiGrapes_1897 or SpiGrapes_2607
   KEGG R03460

13. chorismate pyruvate-lyase (amino-accepting; anthranilate-forming), EC 4.1.3.27
   H(+) + anthranilate + H2O + pyruvate ⇌ NH4(+) + chorismate(2-)  (intracellular)
   Genes: SpiGrapes_0885 or SpiGrapes_0886
   KEGG R00985

14. Chorismate pyruvatemutase, EC 5.4.99.5
   chorismate(2-) ⇌ prephenate  (intracellular)
   Genes: SpiGrapes_0450
   KEGG R01715

15. L-phenylalanine:NAD+ oxidoreductase (deaminating), EC 1.4.1.20, 1.4.1.9
   H2O + NAD(+) + L-phenylalanine ⇌ H(+) + NADH(2-) + NH4(+) + keto-phenylpyruvate  (intracellular)
   Genes: SpiGrapes_1302 or SpiGrapes_2923
   KEGG R00688

16. shikimate:NAD+ 3-oxidoreductase, EC 1.1.1.-, 1.1.1.25, 1.1.1.282
   H(+) + NADH(2-) + 3-Dehydroshikimate ⇌ shikimate + NAD(+)  (intracellular)
   Genes: SpiGrapes_0640 or SpiGrapes_1670
   KEGG R06847

17. ATP:shikimate 3-phosphotransferase, EC 2.7.1.71
   H(+) + 3-phosphoshikimate + ADP ⇌ ATP + shikimate  (intracellular)
   Genes: SpiGrapes_0636
   KEGG R02412

18. Shikimate:NADP+ 3-oxidoreductase, EC 1.1.1.25, 1.1.1.282
   H(+) + NADPH + 3-Dehydroshikimate ⇌ NADP(+) + shikimate  (intracellular)
   Genes: SpiGrapes_0640 or SpiGrapes_1670
   KEGG R02413

19. Shikimate:pyrroloquinoline-quinone 3-oxidoreductase, EC 1.1.5.8, 1.1.99.25
   3-Dehydroshikimate + pyrroloquinoline quinol(3-) ⇌ pyrroloquinoline quinone + shikimate  (intracellular)
   Genes: SpiGrapes_0640 or SpiGrapes_1670
   KEGG R02415

20. L-Phenylalanine:oxygen oxidoreductase (deaminating), EC 1.4.3.2
   H2O + dioxygen + L-phenylalanine ⇌ NH4(+) + keto-phenylpyruvate + hydrogen peroxide  (intracellular)
   Genes: SpiGrapes_1302 or SpiGrapes_2923
   KEGG R00689

21. Phosphoenolpyruvate:D-erythrose-4-phosphate C-(1-carboxyvinyl)transferase (phosphate hydrolysing, 2-carboxy-2-oxoethyl-forming), EC 2.5.1.54, 4.1.2.15
   H2O + D-erythrose 4-phosphate(2-) + phosphoenolpyruvate ⇌ 7-phospho-2-dehydro-3-deoxy-D-arabino-heptonate + phosphate  (intracellular)
   Genes: SpiGrapes_3263
   KEGG R01826

22. 2-Dehydro-3-deoxy-D-arabino-heptonate 7-phosphate phosphate-lyase (cyclyzing), EC 4.2.3.4, 4.6.1.3
   (-)-3-dehydroquinate + phosphate ⇌ 7-phospho-2-dehydro-3-deoxy-D-arabino-heptonate  (intracellular)
   Genes: SpiGrapes_0476
   KEGG R03083

23. N-(5-Phospho-D-ribosyl)anthranilate:pyrophosphate phosphoribosyl-transferase, EC 2.4.2.18
   anthranilate + 5-phosphoribosyl diphosphate ⇌ diphosphate(3-) + N-(5-phosphonato-beta-D-ribosyl)anthranilate  (intracellular)
   Genes: SpiGrapes_0887
   KEGG R01073

24. N-(5-Phospho-beta-D-ribosyl)anthranilate ketol-isomerase, EC 5.3.1.24
   N-(5-phosphonato-beta-D-ribosyl)anthranilate ⇌ 1-(2-carboxylatophenylamino)-1-deoxy-D-ribulose 5-phosphate(3-)  (intracellular)
   Genes: SpiGrapes_0889
   KEGG R03509

25. 3-Dehydroquinate hydro-lyase, EC 4.2.1.10
   H2O + 3-Dehydroshikimate ⇌ (-)-3-dehydroquinate  (intracellular)
   Genes: SpiGrapes_0640
   KEGG R03084

Genes: SpiGrapes_0883, SpiGrapes_0884, SpiGrapes_2622, SpiGrapes_2923, SpiGrapes_1302, SpiGrapes_3263, SpiGrapes_0637, SpiGrapes_0888, SpiGrapes_0889, SpiGrapes_0887, SpiGrapes_0885, SpiGrapes_0886, SpiGrapes_0450, SpiGrapes_1897, SpiGrapes_2607, SpiGrapes_0636, SpiGrapes_0640, SpiGrapes_1670, SpiGrapes_0476

Subsystem: Phenylalanine, tyrosine and tryptophan biosynthesis